645512.3 (emmamglass/ProbioticsAndWomensHealth): Lysine biosynthesis
Organism: Jonquetella anthropi E3_33 E1
11 reactions and 15 genes.
The model file names no subsystems; reactions are grouped by the subsystem or pathway that their identifiers have in BiGG, VMH, KEGG or MetaCyc, so a group may be only a fragment of its pathway.
Gene identifiers with a prefix, such as ped:ING2D1G_1603, appear to be sequence matches in KEGG and can belong to other species.

1. N-Succinyl-LL-2,6-diaminoheptanedioate amidohydrolase (rxn01973_c), EC 3.5.1.18
   N-Succinyl-L-2,6-diaminopimelate + H2O <=> Succinate + LL-2,6-Diaminopimelate  (cytosol)
   Genes: ped:ING2D1G_1603 or sca:SCA_2333

2. DAPE (rxn27789_c), EC 5.1.1.7
   LL-2,6-Diaminopimelate <=> meso-2,6-Diaminopimelate  (cytosol)
   Genes: aco:Amico_0230

3. Udp-N-Acetylmuramoyl-L-Alanyl-D-Glutamate:(L)-Meso-2,6-Diaminoheptanedioate Gamma-Ligase (Adp-Forming) (rxn02011_c), EC 6.3.2.13
   meso-2,6-Diaminopimelate + UDP-N-acetylmuramoyl-L-alanyl-D-glutamate + ATP => UDP-N-acetylmuramoyl-L-alanyl-D-gamma-glutamyl-meso-2-6-diaminopimelate + ADP + Phosphate + H+  (cytosol)
   Genes: amo:Anamo_0885

4. UDP-N-acetylmuramoyl-L-alanyl-D-glutamyl-meso-2,6-diaminopimeloyl-D-alanyl-D-alanine synthetase (rxn13914_c), EC 6.3.2.10, 6.3.2.15
   Ala-Ala + ATP + UDP-N-acetylmuramoyl-L-alanyl-D-gamma-glutamyl-meso-2-6-diaminopimelate <=> UDP-N-acetylmuramoyl-L-alanyl-D-glutamyl-6-carboxy-L-lysyl-D-alanyl- D-alanine + ADP + Phosphate + H+  (cytosol)
   Genes: cpor:BED41_07525 or hmo:HM1_1592 or mmc:Mmcs_4665 or slac:SKTS_14590

5. DAP-decarboxylase (rxn27788_c), EC 4.1.1.20
   H+ + meso-2,6-Diaminopimelate => L-Lysine + CO2  (cytosol)
   Genes: sct:SCAT_0405 or ppuu:PputUW4_05286

6. 2-Aminoadipic Aminotransferase (rxn17384_c), EC 2.6.1.39
   L-2-Aminoadipate + 2-Oxoglutarate <=> 2-Oxoadipate + L-Glutamate  (cytosol)
   Genes: aco:Amico_0364 or dor:Desor_4581 or sur:STAUR_2898

7. N-Succinyl-L-2,6-Diaminoheptanedioate:2-Oxoglutarate Amino-Transferase (rxn03087_c), EC 2.6.1.17
   2-Oxoglutarate + N-Succinyl-L-2,6-diaminopimelate <=> L-Glutamate + N-Succinyl-L-2-amino-6-oxopimelate  (cytosol)

8. Succinyl-Coa:2,3,4,5-Tetrahydropyridine-2,6-Dicarboxylate N-Succinyltransferase (rxn03031_c), EC 2.3.1.117
   H2O + Succinyl-CoA + tetrahydrodipicolinate <=> N-Succinyl-L-2-amino-6-oxopimelate + CoA  (cytosol)

9. Acetyl-CoA:L-2,3,4,5-tetrahydrodipicolinate N2-acetyltransferase (rxn03030_c), EC 2.3.1.89
   tetrahydrodipicolinate + H2O + Acetyl-CoA <=> L-2-Acetamido-6-oxopimelate + CoA  (cytosol)
   Genes: aco:Amico_0013

10. (S)-2,3,4,5-tetrahydropyridine-2,6-dicarboxylate:NAD(P)+ oxidoreductase (rxn27816_c), EC 1.3.1.26
   NAD + tetrahydrodipicolinate <=> Dihydrodipicolinate + NADH + H+  (cytosol)
   Genes: amo:Anamo_0980

11. (S)-2,3,4,5-tetrahydropyridine-2,6-dicarboxylate:NAD(P)+ oxidoreductase (rxn27815_c), EC 1.3.1.26
   NADP + tetrahydrodipicolinate <=> NADPH + H+ + Dihydrodipicolinate  (cytosol)
   Genes: amo:Anamo_0980